Organism: Homo sapiens
Category: Metabolic

Description:
A triglyceride (TG, triacylglycerol, TAG, or triacylglyceride) is an ester derived from glycerol and three fatty acids. Triglycerides are the main constituents of body fat in humans and other animals, as well as vegetable fat. They are also present in the blood to enable the bidirectional transference of adipose fat and blood glucose from the liver, and are a major component of human skin oils. (Wikipedia) De novo biosynthesis of triglycerides is also known as the phosphatidic acid pathway, and it is mainly associated with the liver and adipose tissue. All membrane-localized enzymes are coloured dark green in the image. First, dihydroxyacetone phosphate (or glycerone phosphate) from glycolysis is used by the cytosolic enzyme glycerol-3-phosphate dehydrogenase [NAD(+)] to synthesize sn-glycerol 3-phosphate. Second, the mitochondrial outer membrane enzyme glycerol-3-phosphate acyltransferase esterifies an acyl-group to the sn-1 position of sn-glycerol 3-phosphate to form 1-acyl-sn-glycerol 3-phosphate (lysophosphatidic acid or LPA). The next three steps are localized to the endoplasmic reticulum membrane. The enzyme 1-acyl-sn-glycerol-3-phosphate acyltransferase converts LPA into phosphatidic acid (1,2-diacyl-sn-glycerol 3-phosphate) by esterifying an acyl-group to the sn-2 position of the glycerol backbone. Next, magnesium-dependent phosphatidate phosphatase catalyzes the conversion of phosphatidic acid into diacylglycerol. Last, the enzyme diacylglycerol O-acyltransferase synthesizes triacylglycerol from diacylglycerol and a fatty acyl-CoA.

Proteins:
Glycerol-3-phosphate acyltransferase 1, mitochondrial (GPAM, Q9HCL2); Glycerol-3-phosphate dehydrogenase [NAD(+)], cytoplasmic (GPD1, P21695); 1-acyl-sn-glycerol-3-phosphate acyltransferase alpha (AGPAT1, Q99943); Diacylglycerol O-acyltransferase 1 (DGAT1, O75907); Phosphatidate phosphatase LPIN1 (LPIN1, Q14693)

Metabolites:
Coenzyme A; DG(15:0/18:0/0:0); Dihydroxyacetone phosphate; Glycerol 3-phosphate; Gondoyl-CoA; Hydrogen Ion; LPA(15:0/0:0); NAD; NADH; PA(15:0/18:0); Pentadecanoyl-CoA; Phosphate; Stearoyl-CoA; TG(15:0/18:0/20:1(11Z)); Water

Reactions and transport:
1. NADH + Dihydroxyacetone phosphate + Hydrogen Ion => NAD + Glycerol 3-phosphate; catalyst: Glycerol-3-phosphate dehydrogenase [NAD(+)], cytoplasmic (GPD1)
2. Pentadecanoyl-CoA + Glycerol 3-phosphate => Coenzyme A + LPA(15:0/0:0); catalyst: Glycerol-3-phosphate acyltransferase 1, mitochondrial (GPAM)
3. Stearoyl-CoA + LPA(15:0/0:0) => Coenzyme A + PA(15:0/18:0); catalyst: 1-acyl-sn-glycerol-3-phosphate acyltransferase alpha (AGPAT1)
4. PA(15:0/18:0) + Water => DG(15:0/18:0/0:0) + Phosphate; catalyst: Phosphatidate phosphatase LPIN1 (LPIN1)
5. Gondoyl-CoA + DG(15:0/18:0/0:0) => Coenzyme A + TG(15:0/18:0/20:1(11Z)); catalyst: Diacylglycerol O-acyltransferase 1 (DGAT1)

Linked pathways:
Glycolysis via Dihydroxyacetone phosphate

References:
PMID 18238778, PMID 21873652, PMID 16214399, PMID 8944226, PMID 24549054, PMID 7772607, PMID 14702039, PMID 17974005

Pathway: De Novo Triacylglycerol Biosynthesis TG(15:0/18:0/20:1(11Z)) (SMP0017010, PW017885)